# Microbial metabolism in diverse environments - Bacillus cereus FT9 (part 2 of 2)
KEGG pathway bcef01120
Organism: Bacillus cereus FT9 (Prokaryotes > Bacteria > Bacilli > Bacillus)
The steps and any description are KEGG's general ones. This genome's genes are matched to them by orthology.

Further reactions:
- Glycolate <=> Glyoxylate. Glycolate + Oxygen <=> Glyoxylate + Hydrogen peroxide (R00475, EC 1.1.3.15). Catalysed by glycolate dehydrogenase FAD-linked subunit: BcrFT9_01094; glycolate dehydrogenase iron-sulfur subunit: BcrFT9_01093.
- Glycolate <=> Glyoxylate. Glycolate + Acceptor <=> Glyoxylate + Reduced acceptor (R00476, EC 1.1.99.14). Catalysed by glycolate dehydrogenase FAD-linked subunit: BcrFT9_01094; glycolate dehydrogenase iron-sulfur subunit: BcrFT9_01093.
- Succinate + 2-Hydroxy-2,4-pentadienoate <=> 2-Hydroxy-6-oxonona-2,4-diene-1,9-dioate. 2-Hydroxy-2,4-pentadienoate + Succinate <=> 2-Hydroxy-6-oxonona-2,4-diene-1,9-dioate + H2O (R02603, EC 3.7.1.14). Catalysed by 2-hydroxy-6-oxonona-2,4-dienedioate hydrolase: BcrFT9_02538.
- Succinate <=> Succinyl-CoA. Succinyl-CoA + Acetate <=> Acetyl-CoA + Succinate (R10343, EC 2.8.3.18). Catalysed by succinyl-CoA:acetate CoA-transferase: BcrFT9_01534.
- (S)-Malate <=> Glyoxylate. (S)-Malate + CoA <=> Acetyl-CoA + H2O + Glyoxylate (R00472, EC 2.3.3.9). Catalysed by malate synthase: BcrFT9_00973.
- Pyruvate <=> Phosphoenolpyruvate. ATP + Pyruvate <=> ADP + Phosphoenolpyruvate (R00200, EC 2.7.1.40). Catalysed by pyruvate kinase: BcrFT9_03644.
- Phosphonoacetaldehyde <=> Acetaldehyde. Phosphonoacetaldehyde + H2O <=> Acetaldehyde + Orthophosphate (R00747, EC 3.11.1.1). Catalysed by phosphonoacetaldehyde hydrolase: BcrFT9_01122.
- Pyruvate <=> Acetyl-CoA. Pyruvate + CoA + NAD+ <=> Acetyl-CoA + CO2 + NADH + H+ (R00209, EC 1.2.1.104). Catalysed by pyruvate dehydrogenase E1 component subunit alpha: BcrFT9_03086; pyruvate dehydrogenase E1 component subunit beta: BcrFT9_03085; dihydrolipoyl dehydrogenase: BcrFT9_02182, BcrFT9_03083, BcrFT9_03263; pyruvate dehydrogenase E2 component (dihydrolipoyllysine-residue acetyltransferase): BcrFT9_02183, BcrFT9_03084.
- Pyruvate <=> Acetyl-CoA. Acetyl-CoA + Formate <=> CoA + Pyruvate (R00212, EC 2.3.1.54). Catalysed by formate C-acetyltransferase: BcrFT9_00468.
- Succinate semialdehyde <=> Succinate. Succinate semialdehyde + NAD+ + H2O <=> Succinate + NADH + H+ (R00713, EC 1.2.1.16). Catalysed by succinate-semialdehyde dehydrogenase / glutarate-semialdehyde dehydrogenase: BcrFT9_00328.
- Succinate semialdehyde <=> Succinate. Succinate semialdehyde + NADP+ + H2O <=> Succinate + NADPH + H+ (R00714, EC 1.2.1.16, 1.2.1.79). Catalysed by succinate-semialdehyde dehydrogenase / glutarate-semialdehyde dehydrogenase: BcrFT9_00328.
- L-Glutamate <=> L-Glutamine. 2 L-Glutamate + NADP+ <=> L-Glutamine + 2-Oxoglutarate + NADPH + H+ (R00114, EC 1.4.1.13). Catalysed by glutamate synthase (NADPH) large chain: BcrFT9_00487.
- L-Glutamate <=> 2-Oxoglutarate. L-Glutamate + NAD+ + H2O <=> 2-Oxoglutarate + Ammonia + NADH + H+ (R00243, EC 1.4.1.2). Catalysed by glutamate dehydrogenase: BcrFT9_01270.
- 2-Oxoglutarate <=> Succinyl-CoA. 2-Oxoglutarate + CoA + NAD+ <=> Succinyl-CoA + CO2 + NADH + H+ (R08549, EC 1.2.1.105). Catalysed by 2-oxoglutarate dehydrogenase E1 component: BcrFT9_01073; dihydrolipoyl dehydrogenase: BcrFT9_02182, BcrFT9_03083, BcrFT9_03263.
- L-Glutamate <=> 4-Aminobutanoate. L-Glutamate <=> 4-Aminobutanoate + CO2 (R00261, EC 4.1.1.15). Catalysed by glutamate decarboxylase: BcrFT9_02099.
- 4-Aminobutanoate <=> Succinate semialdehyde. 4-Aminobutanoate + 2-Oxoglutarate <=> Succinate semialdehyde + L-Glutamate (R01648, EC 2.6.1.19). Catalysed by 4-aminobutyrate aminotransferase / (S)-3-amino-2-methylpropionate transaminase / 5-aminovalerate transaminase: BcrFT9_00327.
- L-Glutamyl-tRNA(Glu) <=> (S)-4-Amino-5-oxopentanoate. L-Glutamyl-tRNA(Glu) + NADPH + H+ <=> (S)-4-Amino-5-oxopentanoate + tRNA(Glu) + NADP+ (R04109, EC 1.2.1.70). Catalysed by glutamyl-tRNA reductase: BcrFT9_03530.
- (S)-4-Amino-5-oxopentanoate <=> 5-Aminolevulinate. 5-Aminolevulinate <=> (S)-4-Amino-5-oxopentanoate (R02272, EC 5.4.3.8). Catalysed by glutamate-1-semialdehyde 2,1-aminomutase: BcrFT9_00488, BcrFT9_03526.
- Porphobilinogen <=> Hydroxymethylbilane. 4 Porphobilinogen + H2O <=> Hydroxymethylbilane + 4 Ammonia (R00084, EC 2.5.1.61). Catalysed by hydroxymethylbilane synthase: BcrFT9_03528.
- Hydroxymethylbilane <=> Uroporphyrinogen III. Hydroxymethylbilane <=> Uroporphyrinogen III + H2O (R03165, EC 4.2.1.75). Catalysed by uroporphyrinogen-III synthase: BcrFT9_03527.
- Uroporphyrinogen III <=> Precorrin 2. 2 S-Adenosyl-L-methionine + Uroporphyrinogen III <=> 2 S-Adenosyl-L-homocysteine + Precorrin 2 (R03194, EC 2.1.1.107). Catalysed by uroporphyrin-III C-methyltransferase: BcrFT9_01209.
- Isocitrate <=> Glyoxylate. Isocitrate <=> Succinate + Glyoxylate (R00479, EC 4.1.3.1). Catalysed by isocitrate/methylisocitrate lyase: BcrFT9_00974.
- D-Glyceraldehyde 3-phosphate <=> 3-Phospho-D-glycerate. D-Glyceraldehyde 3-phosphate + NADP+ + H2O <=> 3-Phospho-D-glycerate + NADPH + H+ (R01058, EC 1.2.1.9). Catalysed by glyceraldehyde-3-phosphate dehydrogenase (NADP+): BcrFT9_00778, BcrFT9_03495.
- Glycerone phosphate <=> Methylglyoxal. Glycerone phosphate <=> Methylglyoxal + Orthophosphate (R01016, EC 4.2.3.3). Catalysed by methylglyoxal synthase: BcrFT9_01303.
- D-Ribose 5-phosphate <=> 5-Phospho-alpha-D-ribose 1-diphosphate. ATP + D-Ribose 5-phosphate <=> AMP + 5-Phospho-alpha-D-ribose 1-diphosphate (R01049, EC 2.7.6.1). Catalysed by ribose-phosphate pyrophosphokinase: BcrFT9_00053.
- D-Lysine <=> 6-Amino-2-oxohexanoate. D-Lysine + 2-Oxo acid <=> 6-Amino-2-oxohexanoate + D-Amino acid (R02851, EC 2.6.1.21). Catalysed by D-alanine transaminase: BcrFT9_01797, BcrFT9_04187.
- L-Serine <=> O-Acetyl-L-serine. L-Serine + Acetyl-CoA <=> O-Acetyl-L-serine + CoA (R00586, EC 2.3.1.30). Catalysed by serine O-acetyltransferase: BcrFT9_00095.
- Hydrogen sulfide + O-Acetyl-L-serine <=> Acetate + L-Cysteine. O-Acetyl-L-serine + Hydrogen sulfide <=> L-Cysteine + Acetate (R00897, EC 2.5.1.47). Catalysed by cysteine synthase: BcrFT9_00073, BcrFT9_01515.
- 2-Phospho-D-glycerate <=> 3-Phospho-D-glycerate (R01518, EC 5.4.2.11, 5.4.2.12). Catalysed by 2,3-bisphosphoglycerate-dependent phosphoglycerate mutase: BcrFT9_01434, BcrFT9_01692, BcrFT9_02873, BcrFT9_03964; 2,3-bisphosphoglycerate-independent phosphoglycerate mutase: BcrFT9_04112.
- alpha-D-Glucose 6-phosphate <=> beta-D-Fructose 6-phosphate (R02740, EC 5.3.1.9). Catalysed by glucose-6-phosphate isomerase: BcrFT9_03908.
- Homogentisate <=> 4-Maleylacetoacetate. Homogentisate + Oxygen <=> 4-Maleylacetoacetate (R02519, EC 1.13.11.5). Catalysed by homogentisate 1,2-dioxygenase: BcrFT9_00236.
- Formate <=> CO2. Formate + NAD+ <=> H+ + CO2 + NADH (R00519, EC 1.17.1.9). Catalysed by formate dehydrogenase major subunit: BcrFT9_00555, BcrFT9_02726.
- 2,3-Dihydroxytoluene <=> 2-Hydroxy-6-keto-2,4-heptadienoate. 2,3-Dihydroxytoluene + Oxygen <=> 2-Hydroxy-6-keto-2,4-heptadienoate (R04089, EC 1.13.11.2). Catalysed by catechol 2,3-dioxygenase: BcrFT9_02691, BcrFT9_03431.
- D-Gluconic acid <=> 6-Phospho-D-gluconate. ATP + D-Gluconic acid <=> ADP + 6-Phospho-D-gluconate (R01737, EC 2.7.1.12). Catalysed by gluconokinase: BcrFT9_01806.
- L-Aspartate 4-semialdehyde <=> (2S,4S)-4-Hydroxy-2,3,4,5-tetrahydrodipicolinate. L-Aspartate 4-semialdehyde + Pyruvate <=> (2S,4S)-4-Hydroxy-2,3,4,5-tetrahydrodipicolinate + H2O (R10147, EC 4.3.3.7). Catalysed by 4-hydroxy-tetrahydrodipicolinate synthase: BcrFT9_02223, BcrFT9_02924.
- 3-Hydroxypimeloyl-CoA <=> 3-Oxopimeloyl-CoA. 3-Hydroxypimeloyl-CoA + NAD+ <=> 3-Oxopimeloyl-CoA + NADH + H+ (R05305, EC 1.1.1.35). Catalysed by 3-hydroxyacyl-CoA dehydrogenase: BcrFT9_04000.
- 3-Oxopimeloyl-CoA <=> Glutaryl-CoA. 3-Oxopimeloyl-CoA + CoA <=> Glutaryl-CoA + Acetyl-CoA (R05586, EC 2.3.1.16). Catalysed by acetyl-CoA acyltransferase: BcrFT9_03999.
- Urea <=> HCO3- + Ammonia. Urea + 2 H2O <=> HCO3- + 2 Ammonia (R13420, EC 3.5.1.5). Catalysed by urease subunit beta: BcrFT9_02784; urease subunit gamma: BcrFT9_02785.
- Ammonia <=> L-Glutamine. ATP + L-Glutamate + Ammonia <=> ADP + Orthophosphate + L-Glutamine (R00253, EC 6.3.1.2). Catalysed by glutamine synthetase: BcrFT9_02841.
- Acrylic acid <=> Acrylamide. Acrylic acid + Ammonia <=> Acrylamide + H2O (R05551, EC 3.5.1.4). Catalysed by amidase: BcrFT9_01578.
- 3'-Phosphoadenylyl sulfate <=> Adenylyl sulfate. 3'-Phosphoadenylyl sulfate + H2O <=> Adenylyl sulfate + Orthophosphate (R00508, EC 3.1.3.7). Catalysed by bifunctional oligoribonuclease and PAP phosphatase NrnA: BcrFT9_03651.
- O-Succinyl-L-homoserine + Hydrogen sulfide <=> L-Homocysteine + Succinate (R01288, EC 2.5.1.48). Catalysed by cystathionine gamma-synthase: BcrFT9_03342.
- Thiosulfate <=> Sulfite. Thiosulfate + Cyanide ion <=> Sulfite + Thiocyanate (R01931, EC 2.8.1.1). Catalysed by thiosulfate/3-mercaptopyruvate sulfurtransferase: BcrFT9_01337.
- Carbamoyl phosphate <=> Ammonia + CO2. ATP + Ammonia + HCO3- <=> ADP + Carbamoyl phosphate + H2O (R00150, EC 2.7.2.2). Catalysed by carbamate kinase: BcrFT9_00401.
- D-Glucose 1-phosphate <=> UDP-glucose. UTP + D-Glucose 1-phosphate <=> Diphosphate + UDP-glucose (R00289, EC 2.7.7.9). Catalysed by UTP--glucose-1-phosphate uridylyltransferase: BcrFT9_03927, BcrFT9_04225.
- UDP-glucose <=> UDP-glucuronate. UDP-glucose + H2O + 2 NAD+ <=> UDP-glucuronate + 2 NADH + 2 H+ (R00286, EC 1.1.1.22). Catalysed by UDPglucose 6-dehydrogenase: BcrFT9_04159, BcrFT9_04214.
- Ethanol <=> Acetaldehyde. Ethanol + NAD+ <=> Acetaldehyde + NADH + H+ (R00754, EC 1.1.1.1). Catalysed by alcohol dehydrogenase: BcrFT9_01769, BcrFT9_02038.
- D-Fructose 1-phosphate <=> Glycerone phosphate. D-Fructose 1-phosphate <=> Glycerone phosphate + D-Glyceraldehyde (R02568, EC 4.1.2.13). Catalysed by fructose-bisphosphate aldolase, class II: BcrFT9_04284.
- alpha-D-Glucose <=> beta-D-Glucose (R01602, EC 5.1.3.3). Catalysed by aldose 1-epimerase: BcrFT9_01735.
- beta-D-Glucose <=> beta-D-Glucose 6-phosphate. ATP + beta-D-Glucose <=> ADP + beta-D-Glucose 6-phosphate (R01600, EC 2.7.1.2). Catalysed by glucokinase: BcrFT9_01505, BcrFT9_03348.
- alpha-D-Glucose <=> alpha-D-Glucose 6-phosphate. ATP + alpha-D-Glucose <=> ADP + alpha-D-Glucose 6-phosphate (R01786, EC 2.7.1.2). Catalysed by glucokinase: BcrFT9_01505, BcrFT9_03348.
- D-Glucose 1-phosphate <=> alpha-D-Glucose 6-phosphate (R00959, EC 5.4.2.2). Catalysed by phosphoglucomutase: BcrFT9_03928.
- Butanal <=> Butanoyl-CoA. Butanal + CoA + NAD+ <=> Butanoyl-CoA + NADH + H+ (R01172, EC 1.2.1.10). Catalysed by acetaldehyde dehydrogenase: BcrFT9_01688.
- L-Homoserine <=> O-Phospho-L-homoserine. ATP + L-Homoserine <=> ADP + O-Phospho-L-homoserine (R01771, EC 2.7.1.39). Catalysed by homoserine kinase: BcrFT9_01613.
- O-Phospho-L-homoserine <=> L-Threonine. O-Phospho-L-homoserine + H2O <=> L-Threonine + Orthophosphate (R01466, EC 4.2.3.1). Catalysed by threonine synthase: BcrFT9_01612.
- L-Homoserine <=> L-Aspartate 4-semialdehyde. L-Homoserine + NAD+ <=> L-Aspartate 4-semialdehyde + NADH + H+ (R01773, EC 1.1.1.3). Catalysed by homoserine dehydrogenase: BcrFT9_01611, BcrFT9_02055, BcrFT9_04337.
- L-Homoserine <=> L-Aspartate 4-semialdehyde. L-Homoserine + NADP+ <=> L-Aspartate 4-semialdehyde + NADPH + H+ (R01775, EC 1.1.1.3). Catalysed by homoserine dehydrogenase: BcrFT9_01611, BcrFT9_02055, BcrFT9_04337.
- L-Homoserine <=> O-Succinyl-L-homoserine. Succinyl-CoA + L-Homoserine <=> CoA + O-Succinyl-L-homoserine (R01777, EC 2.3.1.46). Catalysed by homoserine O-acetyltransferase/O-succinyltransferase: BcrFT9_03759; homoserine O-succinyltransferase/O-acetyltransferase: BcrFT9_04338.
- (S)-Lactate <=> Pyruvate. (S)-Lactate + NAD+ <=> Pyruvate + NADH + H+ (R00703, EC 1.1.1.27). Catalysed by L-lactate dehydrogenase: BcrFT9_01580, BcrFT9_03991.
- 4-Hydroxyphenylacetate <=> 3,4-Dihydroxyphenylacetate. 4-Hydroxyphenylacetate + Oxygen + NADH + H+ <=> 3,4-Dihydroxyphenylacetate + NAD+ + H2O (R02698, EC 1.14.14.9). Catalysed by 4-hydroxyphenylacetate 3-monooxygenase: BcrFT9_02035; anthranilate 3-monooxygenase (FAD) / 4-hydroxyphenylacetate 3-monooxygenase: BcrFT9_01682.
- N-Succinyl-LL-2,6-diaminoheptanedioate <=> LL-2,6-Diaminoheptanedioate. N-Succinyl-LL-2,6-diaminoheptanedioate + H2O <=> Succinate + LL-2,6-Diaminoheptanedioate (R02734, EC 3.5.1.18). Catalysed by succinyl-diaminopimelate desuccinylase: BcrFT9_03738.
- LL-2,6-Diaminoheptanedioate <=> meso-2,6-Diaminoheptanedioate (R02735, EC 5.1.1.7). Catalysed by diaminopimelate epimerase: BcrFT9_03939.
- L-Fuculose 1-phosphate <=> (S)-Lactaldehyde + Glycerone phosphate. L-Fuculose 1-phosphate <=> Glycerone phosphate + (S)-Lactaldehyde (R02262, EC 4.1.2.17). Catalysed by L-fuculose-phosphate aldolase: BcrFT9_00380.
- D-Fructose <=> D-Fructose 1-phosphate. Protein N(pi)-phospho-L-histidine + D-Fructose <=> Protein histidine + D-Fructose 1-phosphate (R03232, EC 2.7.1.202). Catalysed by fructose PTS system EIIBC or EIIC component: BcrFT9_02856.
- 2-Carboxy-2,5-dihydro-5-oxofuran-2-acetate <=> 2-Oxo-2,3-dihydrofuran-5-acetate. 2-Carboxy-2,5-dihydro-5-oxofuran-2-acetate <=> 2-Oxo-2,3-dihydrofuran-5-acetate + CO2 (R03470, EC 4.1.1.44). Catalysed by 4-carboxymuconolactone decarboxylase: BcrFT9_01589.
- D-Allose 6-phosphate <=> D-Allulose 6-phosphate (R09030, EC 5.3.1.6). Catalysed by ribose 5-phosphate isomerase B: BcrFT9_04268.
- 7-Methyl-3-oxo-6-octenoyl-CoA <=> 5-Methylhex-4-enoyl-CoA + Acetyl-CoA. 7-Methyl-3-oxo-6-octenoyl-CoA + CoA <=> 5-Methylhex-4-enoyl-CoA + Acetyl-CoA (R08091, EC 2.3.1.16). Catalysed by acetyl-CoA acyltransferase: BcrFT9_03999.
- 5-Methyl-3-oxo-4-hexenoyl-CoA <=> 3-Methylcrotonyl-CoA. 5-Methyl-3-oxo-4-hexenoyl-CoA + CoA <=> 3-Methylcrotonyl-CoA + Acetyl-CoA (R08095, EC 2.3.1.16). Catalysed by acetyl-CoA acyltransferase: BcrFT9_03999.
- O-Phospho-L-serine <=> 3-Phosphonooxypyruvate. O-Phospho-L-serine + 2-Oxoglutarate <=> 3-Phosphonooxypyruvate + L-Glutamate (R04173, EC 2.6.1.52). Catalysed by phosphoserine aminotransferase: BcrFT9_02525.
- 2,3,4,5-Tetrahydrodipicolinate <=> (2S,4S)-4-Hydroxy-2,3,4,5-tetrahydrodipicolinate. 2,3,4,5-Tetrahydrodipicolinate + NAD+ + H2O <=> (2S,4S)-4-Hydroxy-2,3,4,5-tetrahydrodipicolinate + NADH + H+ (R04198, EC 1.17.1.8). Catalysed by 4-hydroxy-tetrahydrodipicolinate reductase: BcrFT9_01302.
- 2,3,4,5-Tetrahydrodipicolinate <=> (2S,4S)-4-Hydroxy-2,3,4,5-tetrahydrodipicolinate. 2,3,4,5-Tetrahydrodipicolinate + NADP+ + H2O <=> (2S,4S)-4-Hydroxy-2,3,4,5-tetrahydrodipicolinate + NADPH + H+ (R04199, EC 1.17.1.8). Catalysed by 4-hydroxy-tetrahydrodipicolinate reductase: BcrFT9_01302.
- N-Succinyl-LL-2,6-diaminoheptanedioate <=> N-Succinyl-2-L-amino-6-oxoheptanedioate. N-Succinyl-LL-2,6-diaminoheptanedioate + 2-Oxoglutarate <=> N-Succinyl-2-L-amino-6-oxoheptanedioate + L-Glutamate (R04475, EC 2.6.1.17). Catalysed by acetylornithine/N-succinyldiaminopimelate aminotransferase: BcrFT9_02362, BcrFT9_03234.
- 3-Sulfocatechol <=> 2-Hydroxymuconate. 3-Sulfocatechol + Oxygen + H2O <=> 2-Hydroxymuconate + Sulfite (R07795, EC 1.13.11.2). Catalysed by catechol 2,3-dioxygenase: BcrFT9_02691, BcrFT9_03431.
- Parathion <=> Paraoxon. Parathion + [Reduced NADPH---hemoprotein reductase] + Oxygen <=> Paraoxon + [Oxidized NADPH---hemoprotein reductase] + Sulfur + H2O (R05259, EC 1.14.14.1). Catalysed by cytochrome P450 / NADPH-cytochrome P450 reductase: BcrFT9_02490.
- Chloroacetaldehyde <=> Chloroacetic acid. Chloroacetaldehyde + NAD+ + H2O <=> Chloroacetic acid + NADH + H+ (R05286, EC 1.2.1.3). Catalysed by aldehyde dehydrogenase (NAD+): BcrFT9_02222, BcrFT9_02713.
- Chloroacetic acid <=> Glycolate. Chloroacetic acid + H2O <=> Glycolate + Hydrochloric acid (R05287, EC 3.8.1.2). Catalysed by 2-haloacid dehalogenase: BcrFT9_04341.
- trans-3-Chloro-2-propene-1-ol <=> trans-3-Chloroallyl aldehyde. trans-3-Chloro-2-propene-1-ol + NAD+ <=> trans-3-Chloroallyl aldehyde + NADH + H+ (R05233, EC 1.1.1.1). Catalysed by alcohol dehydrogenase: BcrFT9_01769, BcrFT9_02038.
- trans-3-Chloroallyl aldehyde <=> trans-3-Chloroacrylic acid. trans-3-Chloroallyl aldehyde + H2O <=> trans-3-Chloroacrylic acid + 2 H+ (R05237, EC 1.2.1.3). Catalysed by aldehyde dehydrogenase (NAD+): BcrFT9_02222, BcrFT9_02713.
- cis-3-Chloro-2-propene-1-ol <=> cis-3-Chloroallyl aldehyde. cis-3-Chloro-2-propene-1-ol + NAD+ <=> cis-3-Chloroallyl aldehyde + NADH + H+ (R05234, EC 1.1.1.1). Catalysed by alcohol dehydrogenase: BcrFT9_01769, BcrFT9_02038.
- cis-3-Chloroallyl aldehyde <=> cis-3-Chloroacrylic acid. cis-3-Chloroallyl aldehyde + H2O <=> cis-3-Chloroacrylic acid + 2 H+ (R05238, EC 1.2.1.3). Catalysed by aldehyde dehydrogenase (NAD+): BcrFT9_02222, BcrFT9_02713.
- 3-Vinylcatechol <=> 2-Hydroxy-6-oxoocta-2,4,7-trienoate. 3-Vinylcatechol + Oxygen <=> 2-Hydroxy-6-oxoocta-2,4,7-trienoate (R05404, EC 1.13.11.2). Catalysed by catechol 2,3-dioxygenase: BcrFT9_02691, BcrFT9_03431.
- Benzoylacetyl-CoA <=> Benzoyl-CoA. Benzoylacetyl-CoA + CoA <=> Benzoyl-CoA + Acetyl-CoA (R05506, EC 2.3.1.16). Catalysed by acetyl-CoA acyltransferase: BcrFT9_03999.
- 4-Chlorocatechol <=> 5-Chloro-2-hydroxymuconic semialdehyde. 4-Chlorocatechol + Oxygen <=> 5-Chloro-2-hydroxymuconic semialdehyde (R05406, EC 1.13.11.2). Catalysed by catechol 2,3-dioxygenase: BcrFT9_02691, BcrFT9_03431.
- 1-Hydroxymethylnaphthalene <=> 1-Naphthaldehyde. 1-Hydroxymethylnaphthalene + NAD+ <=> 1-Naphthaldehyde + NADH + H+ (R06917, EC 1.1.1.1). Catalysed by alcohol dehydrogenase: BcrFT9_01769, BcrFT9_02038.
- (2-Naphthyl)methanol <=> 2-Naphthaldehyde. (2-Naphthyl)methanol + NAD+ <=> 2-Naphthaldehyde + NADH + H+ (R06927, EC 1.1.1.1). Catalysed by alcohol dehydrogenase: BcrFT9_01769, BcrFT9_02038.
- 2-Phenylacetamide <=> Phenylacetic acid. 2-Phenylacetamide + H2O <=> Phenylacetic acid + Ammonia (R02540, EC 3.5.1.4). Catalysed by amidase: BcrFT9_01578.
- 3-Hydroxy-5-oxohexanoate <=> 3-Hydroxy-5-oxohexanoyl-CoA. 3-Hydroxy-5-oxohexanoate + Acetyl-CoA <=> 3-Hydroxy-5-oxohexanoyl-CoA + Acetate (R07832, EC 2.8.3.8). Catalysed by acetate CoA/acetoacetate CoA-transferase alpha subunit: BcrFT9_01830; acetate CoA/acetoacetate CoA-transferase beta subunit: BcrFT9_01831.
- Benzamide <=> Benzoate. Benzamide + H2O <=> Benzoate + Ammonia (R05590, EC 3.5.1.4). Catalysed by amidase: BcrFT9_01578.
- Methanesulfonic acid <=> Sulfite. Methanesulfonic acid + Reduced FMN + Oxygen <=> FMN + Sulfite + H2O + Formaldehyde (R10206, EC 1.14.14.34, 1.14.14.5). Catalysed by alkanesulfonate monooxygenase: BcrFT9_02291.
- 3,24-Dioxocholest-4-en-26-oyl-CoA <=> 3-Oxochol-4-en-24-oyl-CoA. 3,24-Dioxocholest-4-en-26-oyl-CoA + CoA <=> 3-Oxochol-4-en-24-oyl-CoA + Propanoyl-CoA (R13467, EC 2.3.1.16). Catalysed by acetyl-CoA acyltransferase: BcrFT9_03999.
- 3,22-Dioxochol-4-en-24-oyl-CoA <=> 3-Oxopregnene-20-carboxyl-CoA. 3,22-Dioxochol-4-en-24-oyl-CoA + CoA <=> 3-Oxopregnene-20-carboxyl-CoA + Acetyl-CoA (R13471, EC 2.3.1.16). Catalysed by acetyl-CoA acyltransferase: BcrFT9_03999.
- 3-[(3aS,4S,5R,7aS)-5-Hydroxy-7a-methyl-1-oxooctahydro-1H-inden-4-yl]-3-oxopropanoyl-CoA <=> (3aS,4S,5R,7aS)-5-Hydroxy-7a-methyl-1-oxooctahydro-1H-indene-4-carboxyl-CoA + Acetyl-CoA. 3-[(3aS,4S,5R,7aS)-5-Hydroxy-7a-methyl-1-oxooctahydro-1H-inden-4-yl]-3-oxopropanoyl-CoA + CoA <=> (3aS,4S,5R,7aS)-5-Hydroxy-7a-methyl-1-oxooctahydro-1H-indene-4-carboxyl-CoA + Acetyl-CoA (R13479, EC 2.3.1.16). Catalysed by acetyl-CoA acyltransferase: BcrFT9_03999.
- 9-Carboxy-6-methyl-3,7-dioxononanoyl-CoA <=> 7-Carboxy-4-methyl-5-oxoheptanoyl-CoA. 9-Carboxy-6-methyl-3,7-dioxononanoyl-CoA + CoA <=> 7-Carboxy-4-methyl-5-oxoheptanoyl-CoA + Acetyl-CoA (R13483, EC 2.3.1.16). Catalysed by acetyl-CoA acyltransferase: BcrFT9_03999.

Other genes on the map:
- BcrFT9_00854: luciferase family protein [K17228; EC 1.14.14.35]

Modules complete in this genome:
- Pentose phosphate pathway (Pentose phosphate cycle) (M00004)
- Pentose phosphate pathway, oxidative phase, glucose-6P => ribulose-5P (M00006)
- Pentose phosphate pathway, non-oxidative phase, fructose-6P => ribose-5P (M00007)
